Transport, extracellular in Bacillus mycoides CER074 (part 1 of 2)
Subsystem of AGORA2 Bacillus mycoides CER074, a genome-scale metabolic model of Bacillus mycoides CER074, version 2.01. It holds 185 reactions and 255 genes.

reaction | equation | compartment | EC | gene rule | PMID
2-Hydroxyphenylacetate transport in via proton symport reversible | 2-Hydroxyphenylacetate [extracellular space] + H+ [extracellular space] ⇌ 2-Hydroxyphenylacetate [cytosol] + H+ [cytosol] | several | - | - | -
2-Oxobutanoate transport via proton symport, reversible | 2-Oxobutanoate [extracellular space] + H+ [extracellular space] ⇌ 2-Oxobutanoate [cytosol] + H+ [cytosol] | several | - | - | -
5-aminosalicylic acid permease | 5-Aminosalicylic Acid (Mesalamine) [extracellular space] ⇌ 5-Aminosalicylic Acid (Mesalamine) [cytosol] | several | - | - | -
5-Fluorouracil transport via Faciliated Diffusion | 5-Fluorouracil [extracellular space] ⇌ 5-Fluorouracil [cytosol] | several | - | 1053199.3.1070.peg | -
Transport of 4-Aminobutyrate  via Proton Symport, Reversible | 4-Aminobutanoate [extracellular space] + H+ [extracellular space] ⇌ 4-Aminobutanoate [cytosol] + H+ [cytosol] | several | - | IEY_RS09385 | -
N-Acetyl-5-Aminosalicylic Acid permease | N-Acetyl-5-Aminosalicylic Acid [cytosol] ⇌ N-Acetyl-5-Aminosalicylic Acid [extracellular space] | several | - | - | -
Acetoacetate Transport via Proton Symport | Acetoacetate [extracellular space] + H+ [extracellular space] ⇌ Acetoacetate [cytosol] + H+ [cytosol] | several | - | IEY_RS11385 | -
Acetaldehyde Reversible Transport | Acetaldehyde [extracellular space] ⇌ Acetaldehyde [cytosol] | several | - | - | -
N-Acetyl-D-glucosamine transport via PEP:Pyr PTS | N-acetyl-D-glucosamine [extracellular space] + Phosphoenolpyruvate [cytosol] → N-acetyl-D-glucosamine 6-phosphate(2-) [cytosol] + Pyruvate [cytosol] | several | 2.7.1.69 | IEY_RS07470 and unknown gene and (IEY_RS24810 or IEY_RS07460) and (IEY_RS07460 or IEY_RS24810) | -
Transport of Pyruvate Reversible via Proton Symport | H+ [extracellular space] + Pyruvate [extracellular space] ⇌ H+ [cytosol] + Pyruvate [cytosol] | several | - | - | -
N-Acetylisoniazid permease | N-Acetylisoniazid [cytosol] ⇌ N-Acetylisoniazid [extracellular space] | several | - | - | -
R acetoin diffusion | (R)-Acetoin [extracellular space] ⇌ (R)-Acetoin [cytosol] | several | - | - | -
acetate transporter | Acetate [extracellular space] ⇌ Acetate [cytosol] | several | - | - | -
Adenosine Transport Cnt3 | Adenosine [extracellular space] + H+ [extracellular space] ⇌ Adenosine [cytosol] + H+ [cytosol] | several | - | - | -
Adenosylcobalamin transport via ABC system | Adenosylcobalamin [extracellular space] + ATP [cytosol] + H2O [cytosol] → Adenosylcobalamin [cytosol] + ADP [cytosol] + H+ [cytosol] + phosphate [cytosol] | several | - | 1053199.3.1184_55.peg or 1053199.3.1185_56.peg or 1053199.3.1186_54.peg or 1053199.3.1889_54.peg | -
L-alanyl-L-aspartate transport via ABC system | L-alanyl-L-aspartate [extracellular space] + ATP [cytosol] + H2O [cytosol] → ADP [cytosol] + L-alanyl-L-aspartate [cytosol] + H+ [cytosol] + phosphate [cytosol] | several | - | (IEY_RS25880 or IEY_RS26080 or IEY_RS22660 or IEY_RS21425) or (IEY_RS25890 or IEY_RS26090 or IEY_RS21435 or IEY_RS16425 or IEY_RS15920 or IEY_RS23170 or IEY_RS22670) or (IEY_RS21430 or IEY_RS25885 or IEY_RS22665 or IEY_RS26085) or (IEY_RS13450 or IEY_RS22680 or IEY_RS10175 or IEY_RS18275 or IEY_RS10170 or IEY_RS13630 or IEY_RS25905 or IEY_RS17480 or IEY_RS26045 or IEY_RS26050 or IEY_RS21445 or IEY_RS21415 or IEY_RS25900 or IEY_RS10180 or IEY_RS26075 or IEY_RS22985) | -
L-alanyl-L-glutamine transport via ABC system | L-alanyl-L-glutamine [extracellular space] + ATP [cytosol] + H2O [cytosol] → ADP [cytosol] + L-alanyl-L-glutamine [cytosol] + H+ [cytosol] + phosphate [cytosol] | several | - | (IEY_RS21425 or IEY_RS22660 or IEY_RS26080 or IEY_RS25880) or (IEY_RS21435 or IEY_RS26090 or IEY_RS16425 or IEY_RS15920 or IEY_RS25890 or IEY_RS23170 or IEY_RS22670) or (IEY_RS25885 or IEY_RS21430 or IEY_RS26085 or IEY_RS22665) or (IEY_RS10170 or IEY_RS18275 or IEY_RS22680 or IEY_RS10175 or IEY_RS13450 or IEY_RS26045 or IEY_RS25905 or IEY_RS17480 or IEY_RS13630 or IEY_RS10180 or IEY_RS25900 or IEY_RS21445 or IEY_RS21415 or IEY_RS26050 or IEY_RS22985 or IEY_RS26075) | -
L-alanyl-L-glutamate transport via ABC system | L-alanyl-L-glutamate [extracellular space] + ATP [cytosol] + H2O [cytosol] → ADP [cytosol] + L-alanyl-L-glutamate [cytosol] + H+ [cytosol] + phosphate [cytosol] | several | - | (IEY_RS26080 or IEY_RS25880 or IEY_RS21425 or IEY_RS22660) or (IEY_RS15920 or IEY_RS21435 or IEY_RS26090 or IEY_RS16425 or IEY_RS25890 or IEY_RS22670 or IEY_RS23170) or (IEY_RS25885 or IEY_RS21430 or IEY_RS22665 or IEY_RS26085) or (IEY_RS25905 or IEY_RS17480 or IEY_RS13630 or IEY_RS26045 or IEY_RS13450 or IEY_RS10175 or IEY_RS22680 or IEY_RS10170 or IEY_RS18275 or IEY_RS22985 or IEY_RS26075 or IEY_RS21445 or IEY_RS21415 or IEY_RS26050 or IEY_RS10180 or IEY_RS25900) | -
L-alanylglycine transport via ABC system | L-alanylglycine [extracellular space] + ATP [cytosol] + H2O [cytosol] → ADP [cytosol] + L-alanylglycine [cytosol] + H+ [cytosol] + phosphate [cytosol] | several | - | (IEY_RS22660 or IEY_RS21425 or IEY_RS26080 or IEY_RS25880) or (IEY_RS23170 or IEY_RS22670 or IEY_RS25890 or IEY_RS21435 or IEY_RS26090 or IEY_RS16425 or IEY_RS15920) or (IEY_RS22665 or IEY_RS26085 or IEY_RS21430 or IEY_RS25885) or (IEY_RS22985 or IEY_RS26075 or IEY_RS21415 or IEY_RS21445 or IEY_RS26050 or IEY_RS10180 or IEY_RS25900 or IEY_RS17480 or IEY_RS25905 or IEY_RS13630 or IEY_RS26045 or IEY_RS10175 or IEY_RS13450 or IEY_RS22680 or IEY_RS10170 or IEY_RS18275) | -
L-alanyl-L-histidine transport via ABC system | L-alanyl-L-histidine [extracellular space] + ATP [cytosol] + H2O [cytosol] → ADP [cytosol] + L-alanyl-L-histidine [cytosol] + H+ [cytosol] + phosphate [cytosol] | several | - | (IEY_RS22660 or IEY_RS21425 or IEY_RS26080 or IEY_RS25880) or (IEY_RS23170 or IEY_RS22670 or IEY_RS25890 or IEY_RS21435 or IEY_RS26090 or IEY_RS16425 or IEY_RS15920) or (IEY_RS21430 or IEY_RS25885 or IEY_RS26085 or IEY_RS22665) or (IEY_RS26045 or IEY_RS25905 or IEY_RS17480 or IEY_RS13630 or IEY_RS10170 or IEY_RS18275 or IEY_RS13450 or IEY_RS10175 or IEY_RS22680 or IEY_RS22985 or IEY_RS26075 or IEY_RS10180 or IEY_RS25900 or IEY_RS21445 or IEY_RS21415 or IEY_RS26050) | -
L-alanyl-L-leucine transport via ABC system | L-alanyl-L-leucine [extracellular space] + ATP [cytosol] + H2O [cytosol] → ADP [cytosol] + L-alanyl-L-leucine [cytosol] + H+ [cytosol] + phosphate [cytosol] | several | - | (IEY_RS21425 or IEY_RS22660 or IEY_RS25880 or IEY_RS26080) or (IEY_RS23170 or IEY_RS22670 or IEY_RS25890 or IEY_RS21435 or IEY_RS26090 or IEY_RS16425 or IEY_RS15920) or (IEY_RS21430 or IEY_RS25885 or IEY_RS26085 or IEY_RS22665) or (IEY_RS26075 or IEY_RS22985 or IEY_RS25900 or IEY_RS10180 or IEY_RS26050 or IEY_RS21445 or IEY_RS21415 or IEY_RS26045 or IEY_RS13630 or IEY_RS25905 or IEY_RS17480 or IEY_RS18275 or IEY_RS10170 or IEY_RS13450 or IEY_RS22680 or IEY_RS10175) | -
Transport of Alanine via Pat4 | L-alanine [extracellular space] ⇌ L-alanine [cytosol] | several | - | 1053199.3.4912.peg | -
L-alanyl-L-threonine transport via ABC system | L-alanyl-L-threonine [extracellular space] + ATP [cytosol] + H2O [cytosol] → ADP [cytosol] + L-alanyl-L-threonine [cytosol] + H+ [cytosol] + phosphate [cytosol] | several | - | (IEY_RS25880 or IEY_RS26080 or IEY_RS22660 or IEY_RS21425) or (IEY_RS22670 or IEY_RS23170 or IEY_RS25890 or IEY_RS15920 or IEY_RS26090 or IEY_RS16425 or IEY_RS21435) or (IEY_RS25885 or IEY_RS21430 or IEY_RS22665 or IEY_RS26085) or (IEY_RS10170 or IEY_RS18275 or IEY_RS13450 or IEY_RS22680 or IEY_RS10175 or IEY_RS26045 or IEY_RS17480 or IEY_RS25905 or IEY_RS13630 or IEY_RS10180 or IEY_RS25900 or IEY_RS21415 or IEY_RS21445 or IEY_RS26050 or IEY_RS22985 or IEY_RS26075) | -
Alanine-Sodium Symporter | L-alanine [extracellular space] + Sodium [extracellular space] → L-alanine [cytosol] + Sodium [cytosol] | several | - | IEY_RS24050 or IEY_RS02430 or IEY_RS02480 or IEY_RS13715 | -
arbutin transport via PEP:Pyr PTS | Arbutin [extracellular space] + Phosphoenolpyruvate [cytosol] → Arbutin 6-phosphate [cytosol] + Pyruvate [cytosol] | several | - | IEY_RS22430 and IEY_RS07470 and unknown gene and IEY_RS22430 and IEY_RS22430 | -
L-arabinose transport via ABC system | L-arabinose [extracellular space] + ATP [cytosol] + H2O [cytosol] → ADP [cytosol] + L-arabinose [cytosol] + H+ [cytosol] + phosphate [cytosol] | several | 3.6.3.17 | IEY_RS12905 | -
L-arginine transport via ABC system | L-arginine [extracellular space] + ATP [cytosol] + H2O [cytosol] → ADP [cytosol] + L-arginine [cytosol] + H+ [cytosol] + phosphate [cytosol] | several | 3.6.3.21 | 1053199.3.1410_27.peg | -
Y+Lat2 Utilized Transport | L-arginine [extracellular space] + Ornithine [cytosol] ⇌ L-arginine [cytosol] + Ornithine [extracellular space] | several | - | 1053199.3.3368.peg or 1053199.3.4760.peg or 1053199.3.4974.peg | -
L arginine transport in via proton symport | L-arginine [extracellular space] + H+ [extracellular space] → L-arginine [cytosol] + H+ [cytosol] | several | - | IEY_RS11395 or IEY_RS24025 or IEY_RS23760 or IEY_RS24840 | -
arsenobetaine transport in via ABC system | Arsenobetaine [extracellular space] + ATP [cytosol] + H2O [cytosol] → ADP [cytosol] + Arsenobetaine [cytosol] + H+ [cytosol] + phosphate [cytosol] | several | - | (IEY_RS16385 or IEY_RS13905) and (IEY_RS16380 or IEY_RS13900) and (IEY_RS13910 or IEY_RS16380) | -
arsenobetaine transport in via proton symport | Arsenobetaine [extracellular space] + H+ [extracellular space] ⇌ Arsenobetaine [cytosol] + H+ [cytosol] | several | - | IEY_RS01685 | -
L-asparagine reversible transport via proton symport | L-asparagine [extracellular space] + H+ [extracellular space] ⇌ L-asparagine [cytosol] + H+ [cytosol] | several | - | - | -
arsenite transport via diffusion | arsenite [extracellular space] ⇌ arsenite [cytosol] | several | - | IEY_RS10610 or IEY_RS01745 or IEY_RS03200 | -
Arsenate transport via permease | arsenate [extracellular space] ⇌ arsenate [cytosol] | several | - | IEY_RS03200 or IEY_RS10610 or IEY_RS01745 | -
L-aspartate reversible transport via proton symport | L-aspartate [extracellular space] + H+ [extracellular space] ⇌ L-aspartate [cytosol] + H+ [cytosol] | several | - | IEY_RS18545 or IEY_RS20105 | -
Transport of (R)-3-hydroxybutanoate [extraorganism-cytosol](passive) | (R)-3-hydroxybutyrate [extracellular space] ⇌ (R)-3-hydroxybutyrate [cytosol] | several | - | IEY_RS16625 | -
R R butanediol transport inout via diffusion reversible | R R 2 3 Butanediol [cytosol] ⇌ R R 2 3 Butanediol [extracellular space] | several | - | - | -
Biotin transport via ABC system | ATP [cytosol] + Biotin [extracellular space] + H2O [cytosol] → ADP [cytosol] + Biotin [cytosol] + H+ [cytosol] + phosphate [cytosol] | several | - | 1053199.3.2026_16.peg or 1053199.3.645_16.peg | -
Butyrate Transport via Proton Symport, Reversible | Butyrate [extracellular space] + H+ [extracellular space] ⇌ Butyrate [cytosol] + H+ [cytosol] | several | - | IEY_RS11385 | -
Benzamide transport via proton symport | Benzamide [extracellular space] + H+ [extracellular space] ⇌ Benzamide [cytosol] + H+ [cytosol] | several | - | - | -
beta-glucuronidase reaction product export Benzoate | benzoate [cytosol] → benzoate [extracellular space] | several | - | - | -
Calcium transport via proton antiport, irreversible | calcium(2+) [extracellular space] + H+ [cytosol] → calcium(2+) [cytosol] + H+ [extracellular space] | several | - | WP_002125016.1 or IEY_RS24900 | -
cadmium transport out via ABC system | ATP [cytosol] + Cadmium [cytosol] + H2O [cytosol] → ADP [cytosol] + Cadmium [extracellular space] + H+ [cytosol] + phosphate [cytosol] | several | 3.6.3.3, 3.6.3.46 | IEY_RS15900 or IEY_RS24950 or IEY_RS09350 | -
cadmium transport out via antiport, reversible | Cadmium [cytosol] + H+ [extracellular space] + potassium [extracellular space] ⇌ Cadmium [extracellular space] + H+ [cytosol] + potassium [cytosol] | several | - | IEY_RS09330 or IEY_RS18750 | -
potassium transport via uniport reversible (facilitated diffusion) | potassium [extracellular space] ⇌ potassium [cytosol] | several | - | - | -
potassium proton antiporter irreversible | H+ [extracellular space] + potassium [cytosol] → H+ [cytosol] + potassium [extracellular space] | several | - | IEY_RS20675 or IEY_RS20720 or IEY_RS07825 | -
H+/K+ Gastric/Non-Gastric P-ATPase And ABC ATPase | ATP [cytosol] + H2O [cytosol] + potassium [extracellular space] → ADP [cytosol] + H+ [extracellular space] + potassium [cytosol] + phosphate [cytosol] | several | 3.6.3.10, 3.6.3.12 | IEY_RS23470 or IEY_RS23475 or IEY_RS23465 | -
Zinc transport out via antiport | H+ [extracellular space] + potassium [extracellular space] + Zinc [cytosol] ⇌ H+ [cytosol] + potassium [cytosol] + Zinc [extracellular space] | several | - | IEY_RS18750 or IEY_RS09330 | -
zinc transport via ABC system | ATP [cytosol] + H2O [cytosol] + Zinc [extracellular space] → ADP [cytosol] + H+ [cytosol] + phosphate [cytosol] + Zinc [cytosol] | several | 3.6.3.5 | IEY_RS17510 and IEY_RS06285 and IEY_RS06290 | -
cellobiose transport via PEPPyr PTS | cellobiose [extracellular space] + Phosphoenolpyruvate [cytosol] → 6-Phospho-beta-D-glucosyl-(1,4)-D-glucose [cytosol] + Pyruvate [cytosol] | several | - | ((IEY_RS23230 or IEY_RS01825 or IEY_RS01800) and (IEY_RS23220 or IEY_RS01795 or IEY_RS01820)) or (IEY_RS01790 or IEY_RS01815 or IEY_RS23225) | -
L-cysteinylglycine transport via ABC system | ATP [cytosol] + L-cysteinylglycine [extracellular space] + H2O [cytosol] → ADP [cytosol] + L-cysteinylglycine [cytosol] + H+ [cytosol] + phosphate [cytosol] | several | - | (IEY_RS26080 or IEY_RS25880 or IEY_RS21425 or IEY_RS22660) or (IEY_RS22670 or IEY_RS23170 or IEY_RS25890 or IEY_RS15920 or IEY_RS21435 or IEY_RS26090 or IEY_RS16425) or (IEY_RS21430 or IEY_RS25885 or IEY_RS22665 or IEY_RS26085) or (IEY_RS25905 or IEY_RS17480 or IEY_RS13630 or IEY_RS26045 or IEY_RS13450 or IEY_RS10175 or IEY_RS22680 or IEY_RS10170 or IEY_RS18275 or IEY_RS22985 or IEY_RS26075 or IEY_RS21445 or IEY_RS21415 or IEY_RS26050 or IEY_RS10180 or IEY_RS25900) | -
choline transport via proton symport, reversible | Choline [extracellular space] + H+ [extracellular space] ⇌ Choline [cytosol] + H+ [cytosol] | several | - | IEY_RS00670 | -
citrate transport in via proton symport | Citrate [extracellular space] + H+ [extracellular space] → Citrate [cytosol] + H+ [cytosol] | several | - | - | -
CO2 Transporter via Diffusion | CO2 [extracellular space] ⇌ CO2 [cytosol] | several | - | - | -
cobalt transport in/out via permease (no H+) | Co2+ [cytosol] ⇌ Co2+ [extracellular space] | several | - | IEY_RS17435 or IEY_RS07290 or WP_002067031.1 | -
Crotono-betaine ABC transport | ATP [cytosol] + crotonobetaine [extracellular space] + H2O [cytosol] → ADP [cytosol] + crotonobetaine [cytosol] + H+ [cytosol] + phosphate [cytosol] | several | - | (IEY_RS13910 or IEY_RS16380) and (IEY_RS13900 or IEY_RS16380) and (IEY_RS16385 or IEY_RS13905) | -
L-cysteine reversible transport via proton symport | L-cysteine [extracellular space] + H+ [extracellular space] ⇌ L-cysteine [cytosol] + H+ [cytosol] | several | - | - | -
D-Alanine Transport via Proton Symport | D-alanine [extracellular space] + H+ [extracellular space] ⇌ D-alanine [cytosol] + H+ [cytosol] | several | - | IEY_RS23815 or (IEY_RS23815 and unknown gene) | -
Dextrin uptake via ABC transporter | ATP [cytosol] + Dextrin [extracellular space] + H2O [cytosol] → ADP [cytosol] + Dextrin [cytosol] + H+ [cytosol] + phosphate [cytosol] | several | - | - | -
Gemcitabine (2,2-difluorodeoxycytidine) Purine nucleoside ABC transporter | ATP [cytosol] + Gemcitabine [extracellular space] + H2O [cytosol] → ADP [cytosol] + Gemcitabine [cytosol] + H+ [cytosol] + phosphate [cytosol] | several | - | - | -
2,2-Difluorodeoxyuridine export | 2,2-Difluorodeoxyuridine [cytosol] → 2,2-Difluorodeoxyuridine [extracellular space] | several | - | - | -
Deoxyribose transport via ABC system | ATP [cytosol] + 2-deoxy-D-ribose [extracellular space] + H2O [cytosol] → ADP [cytosol] + 2-deoxy-D-ribose [cytosol] + H+ [cytosol] + phosphate [cytosol] | several | - | (IEY_RS23945 or IEY_RS23430) and IEY_RS23955 and (IEY_RS23425 or IEY_RS23950) and IEY_RS23940 | -
d_Serine transport via proton symport | H+ [extracellular space] + D-serine [extracellular space] ⇌ H+ [cytosol] + D-serine [cytosol] | several | - | IEY_RS23815 | -
D-Lactate Transport via Proton Symport | H+ [extracellular space] + D-lactate [extracellular space] ⇌ H+ [cytosol] + D-lactate [cytosol] | several | - | - | -
ethanol reversible transport via proton symport | Ethanol [extracellular space] + H+ [extracellular space] ⇌ Ethanol [cytosol] + H+ [cytosol] | several | - | - | -
5-fluorocytosine transport via Faciliated Diffusion | 5-Fluorocytosine [extracellular space] ⇌ 5-Fluorocytosine [cytosol] | several | - | 1053199.3.1070.peg | -
iron (II) transport via ABC system | ATP [cytosol] + Fe2+ [extracellular space] + H2O [cytosol] → ADP [cytosol] + Fe2+ [cytosol] + H+ [cytosol] + phosphate [cytosol] | several | - | IEY_RS03730 or IEY_RS23715 or IEY_RS23720 | -
iron (III) transport via ABC system | ATP [cytosol] + Fe3+ [extracellular space] + H2O [cytosol] → ADP [cytosol] + Fe3+ [cytosol] + H+ [cytosol] + phosphate [cytosol] | several | 3.6.3.30 | - | -
Ferrichrome transport via ABC module | ATP [cytosol] + Ferrichrome [extracellular space] + H2O [cytosol] → ADP [cytosol] + Ferrichrome [cytosol] + H+ [cytosol] + phosphate [cytosol] | several | - | unknown genes and (IEY_RS25260 or IEY_RS10585 or IEY_RS00980) | -
iron (III) dicitrate transport via ABC system | ATP [cytosol] + 2 Citrate [extracellular space] + Fe3+ [extracellular space] + H2O [cytosol] → ADP [cytosol] + 2 Citrate [cytosol] + Fe3+ [cytosol] + H+ [cytosol] + phosphate [cytosol] | several | - | IEY_RS10590 or IEY_RS16475 | -
Folate Transport by ABCa11 | ATP [cytosol] + Folate [cytosol] + H2O [cytosol] → ADP [cytosol] + Folate [extracellular space] + H+ [cytosol] + phosphate [cytosol] | several | - | 1053199.3.5389_26.peg or 1053199.3.5390_27.peg or 1053199.3.5391_27.peg | -
formate transport in via proton symport | Formate [extracellular space] + H+ [extracellular space] ⇌ Formate [cytosol] + H+ [cytosol] | several | - | IEY_RS09365 or IEY_RS19010 | -
D-fructose transport via PEP:Pyr PTS | D-Fructose [extracellular space] + Phosphoenolpyruvate [cytosol] → D-Fructose 1-phosphate [cytosol] + Pyruvate [cytosol] | several | - | IEY_RS09415 and unknown gene and IEY_RS09415 and IEY_RS09415 and IEY_RS07470 | -
Transport of D-Fructose via Uniport | D-Fructose [extracellular space] ⇌ D-Fructose [cytosol] | several | - | - | -
Galactitol transport via PEP:Pyr PTS | galactitol [extracellular space] + Phosphoenolpyruvate [cytosol] → Galactitol 1-phosphate [cytosol] + Pyruvate [cytosol] | several | - | unknown genes and IEY_RS07470 and unknown gene | -
D-glucosamine transport via PEP:Pyr PTS | D-Glucosamine [extracellular space] + Phosphoenolpyruvate [cytosol] → D-Glucosamine 6-phosphate [cytosol] + Pyruvate [cytosol] | several | - | unknown gene and IEY_RS07470 | -
gbbtn[c] ABC transport | ATP [cytosol] + gamma-butyrobetaine [extracellular space] + H2O [cytosol] → ADP [cytosol] + gamma-butyrobetaine [cytosol] + H+ [cytosol] + phosphate [cytosol] | several | - | (IEY_RS16380 or IEY_RS13900) and (IEY_RS13905 or IEY_RS16385) and (IEY_RS16380 or IEY_RS13910) | -
D-gluconate transport via proton symport, reversible | D-gluconate [extracellular space] + H+ [extracellular space] ⇌ D-gluconate [cytosol] + H+ [cytosol] | several | - | IEY_RS16410 | -
D-glucose transport via ABC system | ATP [cytosol] + D-glucose [extracellular space] + H2O [cytosol] → ADP [cytosol] + D-glucose [cytosol] + H+ [cytosol] + phosphate [cytosol] | several | 3.6.3.17 | IEY_RS12905 | -
D-glucose transport via PEP:Pyr PTS | D-glucose [extracellular space] + Phosphoenolpyruvate [cytosol] → D-Glucose 6-phosphate [cytosol] + Pyruvate [cytosol] | several | - | (unknown gene and IEY_RS01265 and unknown genes and IEY_RS07470 and unknown genes and IEY_RS01265) or (IEY_RS25140 and IEY_RS25140) | -
L-glutamate transport via proton symport, reversible | L-glutamate [extracellular space] + H+ [extracellular space] ⇌ L-glutamate [cytosol] + H+ [cytosol] | several | - | IEY_RS20305 or (IEY_RS18545 or IEY_RS20105) | -
Glycyl-L-asparagine transport via ABC system | ATP [cytosol] + Glycyl-L-asparagine [extracellular space] + H2O [cytosol] → ADP [cytosol] + Glycyl-L-asparagine [cytosol] + H+ [cytosol] + phosphate [cytosol] | several | - | (IEY_RS22660 or IEY_RS21425 or IEY_RS26080 or IEY_RS25880) or (IEY_RS21435 or IEY_RS26090 or IEY_RS16425 or IEY_RS15920 or IEY_RS25890 or IEY_RS23170 or IEY_RS22670) or (IEY_RS22665 or IEY_RS26085 or IEY_RS21430 or IEY_RS25885) or (IEY_RS26045 or IEY_RS17480 or IEY_RS25905 or IEY_RS13630 or IEY_RS10170 or IEY_RS18275 or IEY_RS22680 or IEY_RS13450 or IEY_RS10175 or IEY_RS22985 or IEY_RS26075 or IEY_RS10180 or IEY_RS25900 or IEY_RS21415 or IEY_RS21445 or IEY_RS26050) | -
Glycyl-L-aspartate transport via ABC system | ATP [cytosol] + Glycyl-L-aspartate [extracellular space] + H2O [cytosol] → ADP [cytosol] + Glycyl-L-aspartate [cytosol] + H+ [cytosol] + phosphate [cytosol] | several | - | (IEY_RS26080 or IEY_RS25880 or IEY_RS21425 or IEY_RS22660) or (IEY_RS22670 or IEY_RS23170 or IEY_RS25890 or IEY_RS15920 or IEY_RS26090 or IEY_RS21435 or IEY_RS16425) or (IEY_RS25885 or IEY_RS21430 or IEY_RS26085 or IEY_RS22665) or (IEY_RS18275 or IEY_RS10170 or IEY_RS10175 or IEY_RS22680 or IEY_RS13450 or IEY_RS26045 or IEY_RS13630 or IEY_RS25905 or IEY_RS17480 or IEY_RS25900 or IEY_RS10180 or IEY_RS26050 or IEY_RS21445 or IEY_RS21415 or IEY_RS26075 or IEY_RS22985) | -
Glycine betaine transport via ABC system | ATP [cytosol] + glycine betaine [extracellular space] + H2O [cytosol] → ADP [cytosol] + glycine betaine [cytosol] + H+ [cytosol] + phosphate [cytosol] | several | - | ((IEY_RS13905 or IEY_RS16385) and (IEY_RS16380 or IEY_RS13900) and (IEY_RS16380 or IEY_RS13910)) or (IEY_RS13905 or IEY_RS16385) | -
Glycine betaine transport via proton symport, reversible | glycine betaine [extracellular space] + H+ [extracellular space] ⇌ glycine betaine [cytosol] + H+ [cytosol] | several | - | IEY_RS01685 | -
sn-Glycerol 3-phosphate transport via ABC system | ATP [cytosol] + Glycerol 3-phosphate [extracellular space] + H2O [cytosol] → ADP [cytosol] + Glycerol 3-phosphate [cytosol] + H+ [cytosol] + phosphate [cytosol] | several | 3.6.3.20 | IEY_RS24415 or (IEY_RS12890 or IEY_RS24400) or (IEY_RS12885 or IEY_RS24405) or IEY_RS24410 | -
glycerol-3-phosphate transport in via proton symport irreversible | Glycerol 3-phosphate [extracellular space] + H+ [extracellular space] → Glycerol 3-phosphate [cytosol] + H+ [cytosol] | several | - | IEY_RS23980 or WP_002125238.1 | -
Gly-Cys ABC transporter | ATP [cytosol] + Gly-Cys [extracellular space] + H2O [cytosol] → ADP [cytosol] + Gly-Cys [cytosol] + H+ [cytosol] + phosphate [cytosol] | several | - | (IEY_RS22660 or IEY_RS21425 or IEY_RS25880 or IEY_RS26080) or (IEY_RS23170 or IEY_RS22670 or IEY_RS16425 or IEY_RS26090 or IEY_RS21435 or IEY_RS15920 or IEY_RS25890) or (IEY_RS22665 or IEY_RS26085 or IEY_RS25885 or IEY_RS21430) or (IEY_RS22985 or IEY_RS26075 or IEY_RS21415 or IEY_RS21445 or IEY_RS26050 or IEY_RS10180 or IEY_RS25900 or IEY_RS17480 or IEY_RS25905 or IEY_RS13630 or IEY_RS26045 or IEY_RS13450 or IEY_RS10175 or IEY_RS22680 or IEY_RS10170 or IEY_RS18275) | -
Glycerol Transport via Channel | Glycerol [cytosol] ⇌ Glycerol [extracellular space] | several | - | IEY_RS22085 | -
Glycyl-L-glutamine transport via ABC system | ATP [cytosol] + Glycyl-L-glutamine [extracellular space] + H2O [cytosol] → ADP [cytosol] + Glycyl-L-glutamine [cytosol] + H+ [cytosol] + phosphate [cytosol] | several | - | (IEY_RS26080 or IEY_RS25880 or IEY_RS21425 or IEY_RS22660) or (IEY_RS23170 or IEY_RS22670 or IEY_RS26090 or IEY_RS16425 or IEY_RS21435 or IEY_RS15920 or IEY_RS25890) or (IEY_RS26085 or IEY_RS22665 or IEY_RS21430 or IEY_RS25885) or (IEY_RS26045 or IEY_RS17480 or IEY_RS25905 or IEY_RS13630 or IEY_RS10170 or IEY_RS18275 or IEY_RS10175 or IEY_RS13450 or IEY_RS22680 or IEY_RS22985 or IEY_RS26075 or IEY_RS10180 or IEY_RS25900 or IEY_RS21415 or IEY_RS21445 or IEY_RS26050) | -